One subsystem of AGORA 1.03 Vibrio mimicus MB-451, a genome-scale metabolic model of Vibrio mimicus MB-451: 35 reactions and 40 genes.

- Water + Salicin 6-phosphate -> 2-(Hydroxymethyl)phenol + D-Glucose 6-phosphate in the cytosol. 6-phospho-beta-glucosidase (EC 3.2.1.86), encoded by g.2920.peg.2992 or g.2920.peg.96 or g.2920.peg.240.
- D-Glucose 6-phosphate <-> beta-D-glucose 6-phosphate in the cytosol. alpha-D-Glucose 6-phosphate ketol-isomerase (EC 5.1.3.15, 5.3.1.9), encoded by g.2920.peg.1324.
- beta-D-glucose 6-phosphate <-> D-Fructose 6-phosphate in the cytosol. beta-D-Glucose 6-phosphate ketol-isomerase (EC 5.3.1.9), encoded by g.2920.peg.1324.
- ATP + D-Fructose 6-phosphate -> ADP + D-Fructose 1,6-bisphosphate + proton in the cytosol. Phosphofructokinase (EC 2.7.1.11), encoded by 675806.3.peg.65.
- D-Fructose 1,6-bisphosphate <-> Dihydroxyacetone phosphate + Glyceraldehyde 3-phosphate in the cytosol. Fructose-Bisphosphate Aldolase (EC 4.1.2.13), encoded by 675806.3.peg.2134.
- Dihydroxyacetone phosphate <-> Glyceraldehyde 3-phosphate in the cytosol. Triose-Phosphate Isomerase (EC 5.3.1.1), encoded by 675806.3.peg.82.
- Glyceraldehyde 3-phosphate + Nicotinamide adenine dinucleotide + hydrogenphosphate <-> 3-Phospho-D-glyceroyl phosphate + proton + Nicotinamide adenine dinucleotide - reduced in the cytosol. Glyceraldehyde-3-Phosphate Dehydrogenase (EC 1.2.1.12, 1.2.1.59), encoded by 675806.3.peg.1618 or 675806.3.peg.714.
- 3-Phospho-D-glyceroyl phosphate + Water -> 3-Phospho-D-glycerate + proton + hydrogenphosphate in the cytosol. Acylphosphatase (EC 3.6.1.7), encoded by g.2920.peg.823.
- 3-Phospho-D-glycerate + ATP <-> 3-Phospho-D-glyceroyl phosphate + ADP in the cytosol. Phosphoglycerate Kinase (EC 2.7.2.3), encoded by 675806.3.peg.2135.
- 3-Phospho-D-glyceroyl phosphate <-> 2,3-bisphosphonato-D-glycerate(5-) + proton in the cytosol. Diphosphoglyceromutase (EC 5.4.2.4), encoded by g.2920.peg.2791.
- Glyceraldehyde 3-phosphate + Nicotinamide adenine dinucleotide phosphate + hydrogenphosphate <-> 3-Phospho-D-glyceroyl phosphate + proton + Nicotinamide adenine dinucleotide phosphate - reduced in the cytosol. D-Glyceraldehyde-3-phosphate:NADP+ oxidoreductase(phosphorylating), encoded by 675806.3.peg.3242.
- D-Glycerate 2-phosphate <-> 3-Phospho-D-glycerate in the cytosol. Phosphoglycerate Mutase (EC 5.4.2.1, 5.4.2.11, 5.4.2.12), encoded by 675806.3.peg.2295.
- D-Fructose 1,6-bisphosphate + Water -> D-Fructose 6-phosphate + hydrogenphosphate in the cytosol. Fructose-Bisphosphatase (EC 3.1.3.11), encoded by 675806.3.peg.205 or 675806.3.peg.66.
- D-Glucose 6-phosphate <-> D-Fructose 6-phosphate in the cytosol. Glucose-6-Phosphate Isomerase (EC 5.3.1.9), encoded by 675806.3.peg.2258.
- D-Glucose 1-phosphate <-> D-Glucose 6-phosphate in the cytosol. Phosphoglucomutase (EC 5.4.2.2, 5.4.2.5, 5.4.2.8), encoded by g.2920.peg.3398.
- Water + Salicin 6-phosphate -> 2-(Hydroxymethyl)phenol + beta-D-glucose 6-phosphate in the cytosol. Salicin 6 phosphate glucohydrolase, encoded by (g.2920.peg.96 or g.2920.peg.2992 or g.2920.peg.240) or (g.2920.peg.2992 or g.2920.peg.96 or g.2920.peg.240).
- Arbutin 6-phosphate + Water -> D-Glucose 6-phosphate + Hydroquinone in the cytosol. Arbutin 6-phosphate glucohydrolase (EC 3.2.1.86), encoded by g.2920.peg.2992 or g.2920.peg.96 or g.2920.peg.240.
- Arbutin 6-phosphate + Water -> beta-D-glucose 6-phosphate + Hydroquinone in the cytosol. Arbutin 6-phosphate glucohydrolase, encoded by (g.2920.peg.96 or g.2920.peg.2992 or g.2920.peg.240) or (g.2920.peg.96 or g.2920.peg.2992 or g.2920.peg.240).
- ethanol + Nicotinamide adenine dinucleotide <-> acetaldehyde + proton + Nicotinamide adenine dinucleotide - reduced in the cytosol. alcohol dehydrogenase (ethanol) (EC 1.1.1.1, 1.1.1.71), encoded by (g.2920.peg.2499 or g.2920.peg.3733) or (g.2920.peg.3733 or g.2920.peg.2499).
- acetaldehyde + Water + Nicotinamide adenine dinucleotide -> acetate + 2 proton + Nicotinamide adenine dinucleotide - reduced in the cytosol. Aldehyde Dehydrogenase (Acetaldehyde, NAD) (EC 1.2.1.3, 1.2.1.5), encoded by g.2920.peg.844 or g.2920.peg.2573.
- acetate + ATP + Coenzyme A -> Acetyl-CoA + AMP + Diphosphate in the cytosol. Acetyl Coenzyme A Synthetase (EC 6.2.1.1), encoded by 675806.3.peg.1566.
- S-Acetyldihydrolipoamide + Coenzyme A <-> Acetyl-CoA + dihydrolipoamide in the cytosol. pyruvate dehydrogenase (dihydrolipoamide) reversible (EC 2.3.1.12, 2.3.1.168), encoded by g.2920.peg.2319.
- dihydrolipoamide + Nicotinamide adenine dinucleotide -> proton + lipoamide + Nicotinamide adenine dinucleotide - reduced in the cytosol. pyruvate dehydrogenase (dihydrolipoamide dehydrogenase), encoded by g.2920.peg.186 or g.2920.peg.2861.
- proton + lipoamide + pyruvate -> S-Acetyldihydrolipoamide + carbon dioxide in the cytosol. pyruvate dehydrogenase (lipoamide) (EC 1.2.4.1), no gene assigned.
- 6-Phospho-beta-D-glucosyl-(1,4)-D-glucose + Water -> D-Glucose 6-phosphate + D-glucose in the cytosol. 6-phospho-beta-glucosidase, encoded by (g.2920.peg.96 or g.2920.peg.2992 or g.2920.peg.240) or (g.2920.peg.96 or g.2920.peg.2992 or g.2920.peg.240).
- beta D-glucose <-> D-glucose in the cytosol. aldose 1-epimerase (glucose), reversible, encoded by g.2920.peg.889.
- ATP + D-glucose -> ADP + D-Glucose 6-phosphate + proton in the cytosol. Hexokinase (D-Glucose:ATP) (EC 2.7.1.1, 2.7.1.2), no gene assigned.
- D-Glycerate 2-phosphate <-> Water + Phosphoenolpyruvate in the cytosol. Enolase (EC 4.2.1.11), encoded by 675806.3.peg.298.
- ADP + proton + Phosphoenolpyruvate -> ATP + pyruvate in the cytosol. Pyruvate Kinase (EC 2.7.1.40), encoded by g.2920.peg.3295 or g.2920.peg.1579 or g.2920.peg.3055.
- (S)-lactate + Nicotinamide adenine dinucleotide <-> proton + Nicotinamide adenine dinucleotide - reduced + pyruvate in the cytosol. L-Lactate Dehydrogenase (EC 1.1.1.27), encoded by g.2920.peg.2264 or g.2920.peg.2264.
- ATP + Water + pyruvate -> AMP + 2 proton + Phosphoenolpyruvate + hydrogenphosphate in the cytosol. phosphoenolpyruvate synthase (EC 2.7.9.2), encoded by g.2920.peg.2934.
- ATP + D-Fructose 1-phosphate -> ADP + D-Fructose 1,6-bisphosphate + proton in the cytosol. fructose-1-phosphate kinase (EC 2.7.1.56), encoded by 675806.3.peg.3485.
- ATP + D-Glucose 1-phosphate + proton -> ADP alpha-D-glucoside(2-) + Diphosphate in the cytosol. glucose-1-phosphate adenylyltransferase (EC 2.7.7.27), encoded by (g.2920.peg.3807 or g.2920.peg.3593) and unknown gene.
- GTP + Oxaloacetate -> carbon dioxide + GDP + Phosphoenolpyruvate in the cytosol. Phosphoenolpyruvate Carboxykinase (GTP), encoded by g.2920.peg.1138.
- ATP + D-Tagatose 6-phosphate -> ADP + proton + D-Tagatose 1,6-biphosphate in the cytosol. Phosphofructokinase (EC 2.7.1.11, 2.7.1.144, 2.7.1.56), encoded by (g.2920.peg.2511 and unknown gene) or g.2920.peg.3540 or g.2920.peg.524.

Subsystem: Glycolysis/gluconeogenesis